Model Exported from COBRA Toolbox (emilpaulitz/PCM): MetaCyc:gamma-glutamyl cycle (plant pathway)
Organism: an organism or community that the file does not name
4 reactions and 4 genes.

reaction | equation | compartment | EC | gene rule | PMID
L-cysteinylglycine dipeptidase | H2O, water + Cys-Gly → Glycine + Cysteine | chloroplast | 3.4.11.1, 3.4.11.2, 3.4.11.23, 3.4.13.- | EZV62_012110 | -
gamma-L-glutamyl-L-cysteine:glycine ligase (ADP-forming) | Adenosine 5-triphosphate + Glycine + gamma-L-Glutamyl-L-cysteine → Adenosine 5-diphosphate + Orthophosphate + Glutathione + 2 H+, proton | chloroplast | 6.3.2.3 | - | -
L-glutamate:L-cysteine gamma-ligase (ADP-forming) | Adenosine 5-triphosphate + Glutamate + Cysteine → Adenosine 5-diphosphate + Orthophosphate + gamma-L-Glutamyl-L-cysteine | chloroplast | 6.3.2.2 | EZV62_023037 | -
5-oxo-L-proline amidohydrolase (ATP-hydrolysing) | 2 H2O, water + Adenosine 5-triphosphate + 5-Oxoproline → Adenosine 5-diphosphate + Orthophosphate + Glutamate + 2 H+, proton | chloroplast | 3.5.2.9 | Potri.017G124400 or Potri.004G091000 | -